EMBL GEMs Microbacterium oleivorans NBRC 103075: Fatty acid activation
Organism: Microbacterium oleivorans NBRC 103075
3 reactions and 3 genes.
The model file names no subsystems; reactions are grouped by the subsystem or pathway that their identifiers have in BiGG, VMH, KEGG or MetaCyc, so a group may be only a fragment of its pathway.

1. Fatty acid  CoA ligase  hexadecanoate (FACOAL160), EC 6.2.1.3
   ATP + CoA + Hexadecanoate (n-C16:0) => AMP + Palmitoyl-CoA (n-C16:0CoA) + Diphosphate  (cytosol)
   Genes: WP_036308468.1 or WP_060915210.1 or WP_060915468.1

2. Fatty acid  CoA ligase  hexadecenoate (FACOAL161)
   ATP + CoA + Hexadecenoate (n-C16:1) => AMP + Hexadecenoyl-CoA (n-C16:1CoA) + Diphosphate  (cytosol)
   Genes: WP_060915210.1 or WP_060915468.1

3. Fatty acid  CoA ligase  octadecenoate (FACOAL181)
   ATP + CoA + Octadecenoate (n-C18:1) => AMP + Octadecenoyl-CoA (n-C18:1CoA) + Diphosphate  (cytosol)
   Genes: WP_060915210.1 or WP_060915468.1